# Degradation of aromatic compounds - Natranaerofaba carboxydovora
KEGG pathway ncd01220
Organism: Natranaerofaba carboxydovora (Prokaryotes > Bacteria > Clostridia > Natranaerofaba)
Derived from the reference map by orthology, which does not show that the pathway is active here.
Class: Pathway map

Microorganisms are known to be capable of degrading diverse chemical substances including man-made chemicals in the environment that are mostly aromatic compounds. This diagram illustrates combination patterns of reaction modules for biodegradation of aromatic compounds, consisting of three main types of ring dihydroxylation modules, followed by meta- or ortho-cleavage modules, together with an optional preprocessing module for converting methyl group to carboxyl group on the aromatic ring.

Reactions:
  2-Hydroxymuconate <=> gamma-Oxalocrotonate (R03966, EC 5.3.2.6). Catalysed by 4-oxalocrotonate tautomerase: ACONDI_00148.
  2-Hydroxy-5-methyl-cis,cis-muconate <=> 2-Oxo-5-methyl-cis-muconate (R05389, EC 5.3.2.6). Catalysed by 4-oxalocrotonate tautomerase: ACONDI_00148.
  Phenol => 4-Hydroxybenzoate. 4-Hydroxybenzoate <=> Phenol + CO2 (R01238, EC 4.1.1.61). Catalysed by flavin prenyltransferase: ecdB (ACONDI_01352).
  1-Hydroxymethylnaphthalene => 1-Naphthaldehyde. 1-Hydroxymethylnaphthalene + NAD+ <=> 1-Naphthaldehyde + NADH + H+ (R06917, EC 1.1.1.1). Catalysed by alcohol dehydrogenase: dhaT_4 (ACONDI_01772).
  (2-Naphthyl)methanol => 2-Naphthaldehyde. (2-Naphthyl)methanol + NAD+ <=> 2-Naphthaldehyde + NADH + H+ (R06927, EC 1.1.1.1). Catalysed by alcohol dehydrogenase: dhaT_4.
